Lactobacillus plantarum strain CRL 1506 (Tjmoutinho/Lactobacillus), a genome-scale metabolic model of Lactiplantibacillus plantarum: subsystems with one or two reactions
The model file names no subsystems; reactions are grouped by the subsystem or pathway that their identifiers have in BiGG, VMH, KEGG or MetaCyc, so a group may be only a fragment of its pathway.

Biosynthesis of siderophore group nonribosomal peptides
1. Isochorismate pyruvate-hydrolase, EC 3.3.2.1
   H2O + Isochorismate → Pyruvate + 2,3-Dihydroxy-2,3-dihydrobenzoate  (cytosol)
   Genes: 1590_._167_._peg_._2362

Limonene and pinene degradation
1. trans-2-Methyl-5-isopropylhexa-2,5-dienal dehydrogenase, EC 1.2.1.-
   H2O + NAD + trans-2-Methyl-5-isopropylhexa-2,5-dienal ⇌ NADH + 2 H+ + trans-2-Methyl-5-isopropylhexa-2,5-dienoic acid  (cytosol)
   Genes: 1590_._167_._peg_._2643
2. cis-2-Methyl-5-isopropylhexa-2,5-dienal dehydrogenase, EC 1.2.1.-
   H2O + NAD + cis-2-Methyl-5-isopropylhexa-2,5-dienal ⇌ NADH + 2 H+ + cis-2-Methyl-5-isopropylhexa-2,5-dienoic acid  (cytosol)
   Genes: 1590_._167_._peg_._2643

S-adenosyl-L-methionine cycle I
1. S-ribosylhomocysteine lyase, EC 4.4.1.21
   S-Ribosylhomocysteine → Homocysteine + 4-5-dihydroxy-2-3-pentanedione  (cytosol)
   Genes: 1590_._167_._peg_._1290

superpathway of purines degradation in plants
1. Guanosine aminohydrolase, EC 3.5.4.15
   H2O + H+ + Guanosine ⇌ NH3 + Xanthosine  (cytosol)
   Genes: 1590_._167_._peg_._2656

homospermidine biosynthesis
1. Spermidine:putrescine 4-aminobutyltransferase (propane-1,3-diamine-forming), EC 2.5.1.44, 2.5.1.45
   Putrescine + Spermidine ⇌ 1,3-Propanediamine + Homospermidine  (cytosol)
   Genes: 1590_._167_._peg_._2475

(aminomethyl)phosphonate degradation
1. diphosphate phosphohydrolase, EC 3.6.1.1
   H2O + PPi → 2 Phosphate + H+  (cytosol)
   Genes: 1590_._167_._peg_._138

Tropane, piperidine and pyridine alkaloid biosynthesis
1. Putrescine:putrescine 4-aminobutyltransferase (ammonia-forming), EC 2.5.1.44
   2 Putrescine ⇌ NH3 + Homospermidine  (cytosol)
   Genes: 1590_._167_._peg_._2475

Ascorbate and aldarate metabolism
1. galactarate hydro-lyase (5-dehydro-4-deoxy-D-glucarate-forming), EC 4.2.1.42
   D-Mucic acid → H2O + 5-Dehydro-4-deoxy-D-glucarate  (cytosol)
   Genes: 1590_._167_._peg_._2971
2. rxn07493, EC 2.7.7.-, 2.7.7.69
   Phosphate + H+ + GDP-L-galactose ⇌ GDP + L-Galactose 1-phosphate  (cytosol)
   Genes: 1590_._167_._peg_._363

2-deoxy-D-glucose 6-phosphate degradation
1. 2-deoxy-D-gluconate 3-dehydrogenase, EC 1.1.1.125
   NAD + 2-Deoxy-D-gluconate ⇌ NADH + H+ + 3-Dehydro-2-deoxy-D-gluconate  (cytosol)
   Genes: 1590_._167_._peg_._1930

Inositol phosphate metabolism
1. 1D-myo-Inositol 1-phosphate phosphohydrolase, EC 3.1.3.25
   H2O + Inositol 1-phosphate → Phosphate + L-Inositol  (cytosol)
   Genes: 1590_._167_._peg_._704
2. 1D-myo-Inositol 4-phosphate phosphohydrolase, EC 3.1.3.25
   H2O + Inositol 4-phosphate → Phosphate + L-Inositol  (cytosol)
   Genes: 1590_._167_._peg_._704

pyruvate fermentation to opines
1. N-(D-1-carboxyethyl)-beta-alanine:NAD+ oxidoreductase (beta-alanine-forming), EC 1.5.1.26
   H2O + NAD + beta-Alanopine ⇌ NADH + Pyruvate + H+ + beta-Alanine  (cytosol)
   Genes: 1590_._167_._peg_._367

L-proline biosynthesis II (from arginine)
1. L-Citrulline N5-carbamoyldihydrolase, EC 3.5.1.20
   H2O + 2 H+ + Citrulline ⇌ CO2 + NH3 + Ornithine  (cytosol)
   Genes: 1590_._167_._peg_._1698 or 1590_._167_._peg_._1907 or 1590_._167_._peg_._2642 or 1590_._167_._peg_._792

poly(ribitol phosphate) wall teichoic acid biosynthesis I (B. subtilis)
1. UDP-N-acetyl-D-mannosamine:N-acetyl-beta-D-glucosaminyldiphosphoundecaprenol beta-1,4-N-acetylmannosaminyltransferase, EC 2.4.1.187
   UDP-N-acetyl-D-mannosamine + Undecaprenyl diphospho N-acetyl-glucosamine ⇌ UDP + N-Acetyl-beta-D-mannosaminyl-1,4-N-acetyl-D- glucosaminyldiphosphoundecaprenol  (cytosol)
   Genes: 1590_._167_._peg_._187

fructan biosynthesis
1. sucrose:sucrose 1'-beta-D-fructosyltransferase, EC 2.4.1.99
   2 Sucrose ⇌ D-Glucose + 1F-beta-D-Fructosylsucrose  (cytosol)
   Genes: 1590_._167_._peg_._188 or 1590_._167_._peg_._2590

glycerol degradation I
1. glycerol transport in/out via diffusion reversible
   Glycerol [cytosol] ⇌ Glycerol [extracellular]
   Genes: 1590_._167_._peg_._1734 or 1590_._167_._peg_._1787 or 1590_._167_._peg_._1985 or 1590_._167_._peg_._2984 or 1590_._167_._peg_._3109

citrate lyase activation
1. ATP:3'-dephospho-CoA 5-triphosphoribosyltransferase, EC 2.4.2.52, 2.7.8.25
   ATP + Dephospho-CoA ⇌ Adenine + 2'-(5''-triphosphoribosyl)-3'-dephospho-CoA  (cytosol)
   Genes: 1590_._167_._peg_._1430

Clavulanic acid biosynthesis
1. rxn03762, EC 2.5.1.66
   L-Arginine + Glyceraldehyde3-phosphate ⇌ Phosphate + H+ + L-N2-(2-Carboxyethyl)arginine  (cytosol)
   Genes: 1590_._167_._peg_._1441 or 1590_._167_._peg_._75

Synthesis and degradation of ketone bodies
1. acetyl-CoA:acetoacetyl-CoA C-acetyltransferase (thioester-hydrolysing, carboxymethyl-forming), EC 2.3.3.10, 4.1.3.5
   H2O + Acetyl-CoA + Acetoacetyl-CoA → CoA + H+ + HMG-CoA  (cytosol)
   Genes: 1590_._167_._peg_._220

Arachidonic acid metabolism
1. Glutathione: 15-HPETE oxidoreductase, EC 1.11.1.9
   2 GSH + 15(S)-HPETE ⇌ H2O + Oxidized glutathione + 15(S)-HETE  (cytosol)
   Genes: 1590_._167_._peg_._1831
2. Glutathione: 5-HPETE oxidoreductase, EC 1.11.1.9
   2 GSH + 5(S)-HPETE ⇌ H2O + Oxidized glutathione + 5-HETE  (cytosol)
   Genes: 1590_._167_._peg_._1831

Ether lipid metabolism
1. rxn07261, EC 2.7.8.1
   CMP + 2 H+ + Plasmenylethanolamine ⇌ CDPethanolamine + 1-Alkenyl-2-acylglycerol  (cytosol)
   Genes: 1590_._167_._peg_._658
2. CDPethanolamine:1-alkyl-2-acylglycerol ethanolaminephosphotransferase, EC 2.7.8.1
   CDPethanolamine + 1-Alkyl-2-acylglycerol ⇌ CMP + 2 H+ + 1-Alkyl-2-acylglycerophosphoethanolamine  (cytosol)
   Genes: 1590_._167_._peg_._658

Lipoic acid metabolism
1. ATP:lipoate adenylyltransferase, EC 2.7.7.63
   ATP + Lipoate ⇌ PPi + Lipoyl-AMP  (cytosol)
   Genes: 1590_._167_._peg_._2482 or 1590_._167_._peg_._2555

succinoglycan biosynthesis
1. UDP galactose:undecaprenyl-phosphate galactose phosphotransferase, EC 2.7.8.6
   UDP-galactose + Undecaprenylphosphate ⇌ UMP + alpha-D-Galactosyl-diphosphoundecaprenol  (cytosol)
   Genes: 1590_._167_._peg_._2926 or 1590_._167_._peg_._740

Polycyclic aromatic hydrocarbon degradation
1. rxn03921, EC 1.2.1.-
   H2O + NAD + 1-Hydroxy-2-naphthaldehyde ⇌ NADH + 2 H+ + 1-Hydroxy-2-naphthoate  (cytosol)
   Genes: 1590_._167_._peg_._2643
2. 2-formylbenzoate:NAD+ oxidoreductase, EC 1.2.1.78
   H2O + NAD + o-Formylbenzoic acid ⇌ NADH + 2 H+ + Phthalate  (cytosol)
   Genes: 1590_._167_._peg_._2643

Chloroalkane and chloroalkene degradation
1. trans-3-Chloro-2-propene-1-ol:NAD+ oxidoreductase, EC 1.1.1.1
   NAD + trans-3-Chloro-2-propene-1-ol ⇌ NADH + H+ + 3-Chloroallyl aldehyde  (cytosol)
   Genes: 1590_._167_._peg_._1480 or 1590_._167_._peg_._1619 or 1590_._167_._peg_._2277 or 1590_._167_._peg_._2357 or 1590_._167_._peg_._2732
2. cis-3-Chloro-2-propene-1-ol:NAD+ oxidoreductase, EC 1.1.1.1
   NAD + cis-3-Chloro-2-propene-1-ol ⇌ NADH + H+ + cis-3-Chloroallyl aldehyde  (cytosol)
   Genes: 1590_._167_._peg_._1480 or 1590_._167_._peg_._1619 or 1590_._167_._peg_._2277 or 1590_._167_._peg_._2357 or 1590_._167_._peg_._2732

Flavone and flavonol biosynthesis
1. S-Adenosyl-L-methionine:5,7,4'-trihydroxyflavone 4'-O-methyltransferase, EC 2.1.1.75
   S-Adenosyl-L-methionine + Apigenin ⇌ S-Adenosyl-homocysteine + H+ + Acacetin  (cytosol)
   Genes: 1590_._167_._peg_._1154 or 1590_._167_._peg_._2174

Butanoate metabolism
1. (R)-Acetoin racemase, EC 5.1.2.4
   ACTN ⇌ (S)-Acetoin  (cytosol)
   Genes: 1590_._167_._peg_._2426

rubber biosynthesis
1. Farnesyl diphosphate:Isopentenyl diphosphate farnesyl cistransferase, EC 2.5.1.-
   Isopentenyldiphosphate + Farnesyldiphosphate → PPi + H+ + trans,trans,cis-Geranylgeranyl diphosphate  (cytosol)
   Genes: 1590_._167_._peg_._234

Nitrogen metabolism
1. nitrite:NADP+ oxidoreductase, EC 1.7.1.2, 1.7.1.3
   H2O + NADP + Nitrite ⇌ NADPH + H+ + Nitrate  (cytosol)
   Genes: 1590_._167_._peg_._1069

sophoraflavanone G biosynthesis
1. dimethylallyl-diphosphate:leachianone-G 2''-dimethylallyltransferase, EC 2.5.1.71
   DMAPP + Leachianone G ⇌ PPi + H+ + Sophoraflavanone G  (cytosol)
   Genes: 1590_._167_._peg_._2387

galactitol degradation
1. galactitol-1-phosphate:NAD+ oxidoreductase, EC 1.1.1.251
   NAD + Galactitol 1-phosphate ⇌ NADH + L-Tagatose 6-phosphate  (cytosol)
   Genes: 1590_._167_._peg_._1898

glycerol degradation V
1. Phosphoenolpyruvate:glycerone phosphotransferase, EC 2.7.1.121
   Phosphoenolpyruvate + Glycerone ⇌ Pyruvate + Glycerone-phosphate  (cytosol)
   Genes: 1590_._167_._peg_._1786 or 1590_._167_._peg_._1786 or 1590_._167_._peg_._1785 or (1590_._167_._peg_._1783 or 1590_._167_._peg_._1784)

Fatty Acid Degradation
1. primary_alcohol:NAD+ oxidoreductase, EC 1.1.1.1, 1.1.1.71
   NAD + 1-Alcohol ⇌ NADH + H+ + RCHO  (cytosol)
   Genes: 1590_._167_._peg_._1480 or 1590_._167_._peg_._1619 or 1590_._167_._peg_._2277 or 1590_._167_._peg_._2357 or 1590_._167_._peg_._2732
2. Acetyl-CoA:acetyl-CoA C-acetyltransferase, EC 2.3.1.9
   2 Acetyl-CoA → CoA + Acetoacetyl-CoA  (cytosol)

heterolactic fermentation
1. rxn11040, EC 1.1.1.343, 1.1.1.44
   NAD + 6-Phospho-D-gluconate ⇌ NADH + CO2 + D-Ribulose5-phosphate  (cytosol)
   Genes: 1590_._167_._peg_._2866 or 1590_._167_._peg_._2908

ATP biosynthesis
1. F(1)-ATPase, EC 3.6.3.14, 7.1.2.2
   ADP [cytosol] + Phosphate [cytosol] + 4 H+ [extracellular] ⇌ H2O [cytosol] + ATP [cytosol] + 3 H+ [cytosol]
   Genes: 1590_._167_._peg_._1437 and 1590_._167_._peg_._1438 and 1590_._167_._peg_._1439 and 1590_._167_._peg_._1440

D-Alanine metabolism
1. alanine racemase, EC 5.1.1.1
   L-Alanine ⇌ D-Alanine  (cytosol)
   Genes: 1590_._167_._peg_._86 or 1590_._167_._peg_._815
2. D-AlanineD-Alanine ligase (ADP-forming), EC 6.3.2.4
   ATP + 2 D-Alanine → ADP + Phosphate + H+ + Ala-Ala  (cytosol)

Citrate cycle (TCA cycle)
1. (S)-malate hydro-lyase (fumarate-forming), EC 4.2.1.2
   L-Malate ⇌ H2O + Fumarate  (cytosol)
   Genes: 1590_._167_._peg_._386

Lipopolysaccharide biosynthesis
1. CTP:3-deoxy-D-manno-octulosonate cytidylyltransferase, EC 2.7.7.38
   CTP + KDO → PPi + H+ + CMP-KDO  (cytosol)
   Genes: 1590_._167_._peg_._235

superpathway of methylglyoxal degradation
1. D-lactate dehydrogenase, EC 1.1.-.-, 1.1.2.4, 1.1.5.-
   D-Lactate + Ubiquinone-8 → Pyruvate + Ubiquinol-8  (cytosol)
   Genes: 1590_._167_._peg_._228 or 1590_._167_._peg_._586

aerobic respiration I (cytochrome c)
1. dihydronicotinamide adenine dinucleotide-coenzyme Q reductase, EC 1.6.5.2, 1.6.5.3, 1.6.5.9
   NADH + H+ + Ubiquinone-8 → NAD + Ubiquinol-8  (cytosol)
   Genes: 1590_._167_._peg_._1497

dibenzothiophene desulfurization
1. 2'-hydroxybiphenyl-2-sulfinate sulfohydrolase, EC 3.13.1.3
   H2O + 2'-Hydroxybiphenyl-2-sulfinate ⇌ Sulfite + 2-Biphenylol  (cytosol)
   Genes: 1590_._167_._peg_._1790 or 1590_._167_._peg_._1804 or 1590_._167_._peg_._1807

lactose degradation II
1. 3-Ketolactose galactohydrolase, EC 3.2.1.23
   H2O + 3-Ketolactose ⇌ beta-D-Glucose + 3-Keto-beta-D-galactose  (cytosol)
   Genes: 1590_._167_._peg_._1959

Carotenoid biosynthesis
1. violaxanthin-neoxanthin isomerase (epoxide-opening), EC 5.3.99.9
   Violaxanthin ⇌ Neoxanthin  (cytosol)
   Genes: 1590_._167_._peg_._1158 or 1590_._167_._peg_._2063
2. violaxanthin-neoxanthin isomerase (epoxide-opening), EC 5.3.99.9
   9'-cis-Neoxanthin ⇌ 9-cis-Violaxanthin  (cytosol)
   Genes: 1590_._167_._peg_._1158 or 1590_._167_._peg_._2063

Cyanoamino acid metabolism
1. (Z)-phenylacetaldehyde-oxime hydro-lyase, EC 4.99.1.7
   (Z)-Phenylacetaldehyde oxime ⇌ H2O + Benzyl cyanide  (cytosol)
   Genes: 1590_._167_._peg_._86

ophiobolin F biosynthesis
1. geranylgeranyl-diphosphate:isopentenyl-diphosphate transtransferase, EC 2.5.1.81
   Isopentenyldiphosphate + Geranylgeranyl diphosphate → PPi + H+ + pendp  (cytosol)
   Genes: (1590_._167_._peg_._3020 or 1590_._167_._peg_._425) or 1590_._167_._peg_._424

Metabolism of xenobiotics by cytochrome P450
1. Trichloroethanol:NAD+ oxidoreductase, EC 1.1.1.1
   NADH + H+ + Chloral hydrate ⇌ H2O + NAD + Trichloroethanol  (cytosol)
   Genes: 1590_._167_._peg_._1480 or 1590_._167_._peg_._1619 or 1590_._167_._peg_._2277 or 1590_._167_._peg_._2357 or 1590_._167_._peg_._2732

Glycosphingolipid biosynthesis - ganglio series
1. CMP-N-acetylneuraminate:alpha-N-acetylneuraminyl-2,3-beta-D-galactoside alpha-2,8-N-acetylneuraminyltransferase, EC 2.4.99.8
   CMP-N-acetylneuraminate + GM3 ⇌ CMP + H+ + GD3  (cytosol)
   Genes: 1590_._167_._peg_._2408
2. D-Galactosyl-N-acetyl-D-galactosaminyl-(N-acetylneuraminyl)-D- galactosyl-D-glucosylceramide galactohydrolase, EC 3.2.1.23
   H2O + GM1 ⇌ Galactose + GM2  (cytosol)
   Genes: 1590_._167_._peg_._1959

Benzoate degradation
1. 4-Carboxymuconolactone carboxy-lyase, EC 4.1.1.44
   H+ + 4-Carboxymuconolactone → CO2 + 3-oxoadipate-enol-lactone  (cytosol)
   Genes: 1590_._167_._peg_._1184 or 1590_._167_._peg_._2714
2. 4-hydroxybenzoate,NADH:oxygen oxidoreductase (1-hydroxylating, decarboxylating), EC 1.14.13.64
   H2O + NAD + CO2 + Quinol → NADH + O2 + 2 H+ + 4-Hydroxybenzoate  (cytosol)

L-methionine salvage from L-homocysteine
1. S-methylmethionine homocysteine transmethylase, EC 2.1.1.10
   Homocysteine + S-Methyl-L-methionine ⇌ 2 L-Methionine + H+  (cytosol)
   Genes: 1590_._167_._peg_._971

Zeatin biosynthesis
1. 2-Isopentenyl-diphosphate:ATP delta2-isopentenyltransferase, EC 2.5.1.-, 2.5.1.112
   ATP + DMAPP ⇌ PPi + H+ + Isopentenyl-ATP  (cytosol)
   Genes: 1590_._167_._peg_._1048
2. 2-Isopentenyl-diphosphate:ADP delta2-isopentenyltransferase, EC 2.5.1.-, 2.5.1.112
   ADP + DMAPP ⇌ PPi + H+ + Isopentenyl-ADP  (cytosol)
   Genes: 1590_._167_._peg_._1048

L-lysine biosynthesis V
1. rxn04658, EC 1.2.1.-
   NADPH + H+ + N2-Acetyl-L-aminoadipyl-delta-phosphate → NADP + Phosphate + N2-Acetyl-L-aminoadipate semialdehyde  (cytosol)
   Genes: 1590_._167_._peg_._2643

Sesquiterpenoid and triterpenoid biosynthesis
1. (2E,6E)-farnesyl-diphosphate lyase [(3E,6E)-alpha-farnesene-forming], EC 4.2.3.46
   Farnesyldiphosphate ⇌ PPi + H+ + alpha-Farnesene  (cytosol)
   Genes: 1590_._167_._peg_._248

Drug metabolism - other enzymes
1. 5-fluorouridine monophosphate:diphosphate phospho-alpha-D-ribosyl-transferase, EC 2.4.2.10
   PRPP + 5-FU ⇌ PPi + 5-Fluorouridine monophosphate  (cytosol)
   Genes: 1590_._167_._peg_._2546
2. 5'-deoxy-5-fluorocytidine aminohydrolase, EC 3.5.4.5
   H2O + H+ + 5'-Deoxy-5-fluorocytidine ⇌ NH3 + Doxifluridine  (cytosol)
   Genes: 1590_._167_._peg_._2405

Styrene degradation
1. AMID5, EC 3.5.1.4
   H2O + Acrylamide → NH3 + Acrylate  (cytosol)
   Genes: 1590_._167_._peg_._20

C5-Branched dibasic acid metabolism
1. methyloxaloacetate carboxy-lyase (2-oxobutanoate-forming), EC 4.1.1.3
   CO2 + 2-Oxobutyrate ⇌ H+ + Methyloxaloacetate  (cytosol)
   Genes: 1590_._167_._peg_._2139

Tyrosine metabolism
1. 4-Hydroxyphenylpyruvate:oxygen oxidoreductase (decarboxylating), EC 1.2.3.13
   O2 + 2 p-hydroxyphenylpyruvate ⇌ 2 CO2 + 2 4-Hydroxyphenylacetate  (cytosol)
   Genes: 1590_._167_._peg_._1859 or 1590_._167_._peg_._1861 or 1590_._167_._peg_._2471 or 1590_._167_._peg_._604 or 1590_._167_._peg_._606
2. 3,4-Dihydroxyphenylethyleneglycol:NAD+ oxidoreductase, EC 1.1.1.1
   NAD + 3,4-Dihydroxyphenylethyleneglycol ⇌ NADH + H+ + 3,4-Dihydroxymandelaldehyde  (cytosol)
   Genes: 1590_._167_._peg_._1480 or 1590_._167_._peg_._1619 or 1590_._167_._peg_._2277 or 1590_._167_._peg_._2357 or 1590_._167_._peg_._2732

sedoheptulose bisphosphate bypass
1. ATP:Sedoheptulose 7-phosphate 1-phosphotransferase, EC 2.7.1.11
   ATP + Sedoheptulose7-phosphate ⇌ ADP + H+ + Sedoheptulose 1,7-bisphosphate  (cytosol)
   Genes: 1590_._167_._peg_._342 or (1590_._167_._peg_._465 or 1590_._167_._peg_._947)

pentose phosphate pathway (oxidative branch) I
1. D-glucose-6-phosphate:NADP+ 1-oxidoreductase, EC 1.1.1.363, 1.1.1.49
   NADP + D-glucose-6-phosphate ⇌ NADPH + H+ + 6-phospho-D-glucono-1-5-lactone  (cytosol)
   Genes: 1590_._167_._peg_._2513

superpathway of pentose and pentitol degradation
1. D-Arabinonate hydro-lyase, EC 4.2.1.5
   D-Arabinonate ⇌ H2O + 2-Dehydro-3-deoxy-D-xylonate  (cytosol)
   Genes: 1590_._167_._peg_._1762

enterobacterial common antigen biosynthesis
1. UDP-N-acetyl-D-glucosamine:undecaprenyl-phosphate N-acetyl-D-glucosamine phosphotransferase, EC 2.7.8.33
   UDP-N-acetylglucosamine + Undecaprenylphosphate → UMP + Undecaprenyl diphospho N-acetyl-glucosamine  (cytosol)

superpathway of ergosterol biosynthesis I
1. Squalene synthase, EC 2.5.1.21
   NADP + 2 PPi + H+ + Supraene → NADPH + 2 Farnesyldiphosphate  (cytosol)

L-leucine degradation I
1. 4-methyl-2-oxopentanoate:NAD+ oxidoreductase (CoA-mehtylpropanoylating), EC 1.2.1.25
   NAD + CoA + 4MOP → NADH + CO2 + Isovaleryl-CoA  (cytosol)

L-isoleucine degradation I
1. (S)-3-methyl-2-oxopentanoate:NAD+ 2-oxidoreductase (CoA-methylbutanoylating), EC 1.2.1.-, 1.2.1.25
   NAD + CoA + 3MOP → NADH + CO2 + 2-Methylbutyryl-CoA  (cytosol)